241209_NGAM_coef_update_GAM (AzizBenA/iABA974_SoF1_GEM): Pyruvate metabolism
Organism: an organism or community that the file does not name
13 reactions and 22 genes.
The model file names no subsystems; reactions are grouped by the subsystem or pathway that their identifiers have in BiGG, VMH, KEGG or MetaCyc, so a group may be only a fragment of its pathway.

1. AADb
   Acetate + ATP + H+ <=> Diphosphate + Acetyl adenylate  (cytosol)
   Genes: AAFOLC_07520

2. AADa
   CoA + Acetyl adenylate <=> Acetyl-CoA + AMP + H+  (cytosol)
   Genes: AAFOLC_07520

3. Phosphotransacetylase, EC 2.3.1.8
   Acetyl-CoA + Phosphate <=> Acetyl phosphate + CoA  (cytosol)
   Genes: AAFOLC_09275 or AAFOLC_15500
   Rhea 19521, 19522; KEGG R00230; MetaNetX MNXR103319

4. Acetate kinase, EC 2.7.2.1, 2.7.2.15
   Acetate + ATP <=> Acetyl phosphate + ADP  (cytosol)
   Genes: AAFOLC_10190 or AAFOLC_15495
   Rhea 11352, 11353; KEGG R00315; MetaNetX MNXR95269

5. 2-alpha-Hydroxyethylthiamine diphosphate lipoamide
   Hydroxy ethyl Thiamin diphosphate + Lipoamide <=> S-Acetyldihydrolipoamide + Thiamine diphosphate  (cytosol)
   Genes: AAFOLC_02020 or AAFOLC_17610

6. Acetyl-CoA synthetase, EC 6.2.1.1
   Acetate + ATP + CoA => Acetyl-CoA + AMP + Diphosphate  (cytosol)
   Genes: AAFOLC_07520 or AAFOLC_16260 or AAFOLC_16545
   Rhea 23176, 23177; KEGG R00235; MetaNetX MNXR95413

7. Aldose reductase (acetol)
   Acetol cytosol + H+ + NADPH => (S)-Propane-1,2-diol + NADP+  (cytosol)
   Genes: AAFOLC_06955
   MetaNetX MNXR95789

8. D-lactate dehydrogenase, EC 1.1.1.28
   D-Lactate + NAD+ <=> H+ + NADH + Pyruvate  (cytosol)
   Genes: AAFOLC_01865 or AAFOLC_05560
   Rhea 16369, 16370; KEGG R00704; MetaNetX MNXR101037

9. Pyruvate flavodoxin oxidoreductase, EC 1.2.7.-, 1.2.7.1
   CoA + Flavodoxin (oxidized) - obsolete + H+ + Pyruvate => Acetyl-CoA + CO2 + Flavodoxin (reduced) - obsolete  (cytosol)
   Genes: AAFOLC_09730
   KEGG R10866; MetaNetX MNXR102515

10. Sodium transport out via ABC system, EC 3.6.3.15, 3.6.3.7
   ATP [cytosol] + H2O [cytosol] + Sodium [cytosol] => ADP [cytosol] + H+ [cytosol] + Sodium [extracellular space] + Phosphate [cytosol]
   Genes: AAFOLC_17270
   Rhea 14633, 14634; MetaNetX MNXR101802

11. Oxaloacetate decarboxylase, EC 1.1.1.38, 1.1.1.40, 4.1.1.3
   H+ + Oxaloacetate => CO2 + Pyruvate  (cytosol)
   Genes: AAFOLC_11015
   Rhea 15641, 15642; KEGG R00217; MetaNetX MNXR102097

12. Alcohol dehydrogenase  reverse rxn  acetaldehyde   ethanol, EC 1.1.1.1, 1.1.1.71
   Acetaldehyde + H+ + NADH <=> Ethanol + NAD+  (cytosol)
   Genes: AAFOLC_00815 or AAFOLC_04685 or AAFOLC_10300 or AAFOLC_19765
   Rhea 25290, 25291; KEGG R00754; MetaNetX MNXR95725

13. Alcohol dehydrogenase (ethanol), EC 1.1.1.1, 1.1.1.71
   Ethanol + NAD+ <=> Acetaldehyde + H+ + NADH  (cytosol)
   Genes: AAFOLC_10300 or AAFOLC_11865 or AAFOLC_19960 or AAFOLC_20975
   Rhea 25290, 25291; KEGG R00754; MetaNetX MNXR95725